Anaplerotic Reactions in an organism or community that the file does not name
Subsystem of GCF_001718855.1 (allons42/eBiota), a genome-scale metabolic model of an organism or community that the file does not name. It holds 7 reactions and 10 genes.
The model file names no subsystems; reactions are grouped by the subsystem or pathway that their identifiers have in BiGG, VMH, KEGG or MetaCyc, so a group may be only a fragment of its pathway.

1. Isocitrate lyase, EC 4.1.3.1
   Isocitrate -> Glyoxylate + Succinate  (cytosol)
   Genes: WP_059713812.1 or WP_059953935.1

2. Malate synthase, EC 2.3.3.9
   Acetyl-CoA + Glyoxylate + H2O -> Coenzyme A + H+ + L-Malate  (cytosol)
   Genes: WP_069271791.1

3. Malic enzyme (NADP), EC 1.1.1.40
   L-Malate + Nicotinamide adenine dinucleotide phosphate -> CO2 + Nicotinamide adenine dinucleotide phosphate - reduced + Pyruvate  (cytosol)
   Genes: WP_059648215.1

4. Inorganic diphosphatase, EC 3.6.1.1
   H2O + Diphosphate -> H+ + 2 Phosphate  (cytosol)
   Genes: WP_010091037.1 or WP_059537697.1 or WP_059806790.1 or WP_069269467.1

5. Inorganic triphosphatase, EC 3.6.1.25
   H2O + Inorganic triphosphate -> H+ + Phosphate + Diphosphate  (cytosol)
   Genes: WP_059537697.1 or WP_059806790.1 or WP_069269467.1

6. Phosphoenolpyruvate carboxylase, EC 4.1.1.31
   CO2 + H2O + Phosphoenolpyruvate -> H+ + Oxaloacetate + Phosphate  (cytosol)
   Genes: WP_059800743.1

7. Phosphoenolpyruvate carboxykinase, EC 4.1.1.49
   ATP + Oxaloacetate -> ADP + CO2 + Phosphoenolpyruvate  (cytosol)
   Genes: WP_059955236.1

Genes: WP_059713812.1, WP_059953935.1, WP_069271791.1, WP_059648215.1, WP_010091037.1, WP_059537697.1, WP_059806790.1, WP_069269467.1, WP_059800743.1, WP_059955236.1